Biosynthesis of nucleotide sugars - Methylobacterium sp. NI91
KEGG pathway meni01250
Organism: Methylobacterium sp. NI91 (Prokaryotes > Bacteria > Alphaproteobacteria > Methylobacterium)
Derived from the reference map by orthology, which does not show that the pathway is active here.
Class: Pathway map

UDP-MurNAc biosynthesis, Fru-6P => UDP-MurNAc (module M00995, complete in this genome):
(1) D-Fructose 6-phosphate => D-Glucosamine 6-phosphate. L-Glutamine + D-Fructose 6-phosphate <=> L-Glutamate + D-Glucosamine 6-phosphate (R00768, EC 2.6.1.16). Catalysed by glutamine---fructose-6-phosphate transaminase (isomerizing): glmS (GU700_20500), GU700_21390.
(2) D-Glucosamine 6-phosphate => alpha-D-Glucosamine 1-phosphate. alpha-D-Glucosamine 1-phosphate <=> D-Glucosamine 6-phosphate (R02060, EC 5.4.2.10). Catalysed by phosphoglucosamine mutase: GU700_24275.
(3) alpha-D-Glucosamine 1-phosphate => N-Acetyl-alpha-D-glucosamine 1-phosphate. Acetyl-CoA + alpha-D-Glucosamine 1-phosphate <=> CoA + N-Acetyl-alpha-D-glucosamine 1-phosphate (R05332, EC 2.3.1.157). Catalysed by bifunctional UDP-N-acetylglucosamine pyrophosphorylase / glucosamine-1-phosphate N-acetyltransferase: glmU (GU700_20495).
(4) N-Acetyl-alpha-D-glucosamine 1-phosphate => UDP-N-acetyl-alpha-D-glucosamine. UTP + N-Acetyl-alpha-D-glucosamine 1-phosphate <=> Diphosphate + UDP-N-acetyl-alpha-D-glucosamine (R00416, EC 2.7.7.23). Catalysed by bifunctional UDP-N-acetylglucosamine pyrophosphorylase / glucosamine-1-phosphate N-acetyltransferase: glmU.
(5) UDP-N-acetyl-alpha-D-glucosamine => UDP-N-acetyl-3-(1-carboxyvinyl)-D-glucosamine. Phosphoenolpyruvate + UDP-N-acetyl-alpha-D-glucosamine <=> UDP-N-acetyl-3-(1-carboxyvinyl)-D-glucosamine + Orthophosphate (R00660, EC 2.5.1.7). Catalysed by UDP-N-acetylglucosamine 1-carboxyvinyltransferase: murA (GU700_08830).
(6) UDP-N-acetyl-3-(1-carboxyvinyl)-D-glucosamine => UDP-N-acetylmuramate. UDP-N-acetylmuramate + NAD+ <=> UDP-N-acetyl-3-(1-carboxyvinyl)-D-glucosamine + NADH + H+ (R03191, EC 1.3.1.98). Catalysed by UDP-N-acetylmuramate dehydrogenase: murB (GU700_13450). Alternatively: UDP-N-acetylmuramate + NADP+ <=> UDP-N-acetyl-3-(1-carboxyvinyl)-D-glucosamine + NADPH + H+ (R03192, EC 1.3.1.98). Catalysed by UDP-N-acetylmuramate dehydrogenase: murB.

dTDP-L-Rha biosynthesis, Glc-1P => dTDP-L-Rha (module M00793, complete in this genome):
(1) D-Glucose 1-phosphate => dTDP-glucose. dTTP + D-Glucose 1-phosphate <=> Diphosphate + dTDP-glucose (R02328, EC 2.7.7.24). Catalysed by glucose-1-phosphate thymidylyltransferase: rfbA (GU700_10885), rfbA (GU700_17785).
(2) dTDP-glucose => dTDP-4-oxo-6-deoxy-D-glucose. dTDP-glucose <=> dTDP-4-oxo-6-deoxy-D-glucose + H2O (R06513, EC 4.2.1.46). Catalysed by dTDP-glucose 4,6-dehydratase: rfbB (GU700_10875), rfbB (GU700_17775).
(3) dTDP-4-oxo-6-deoxy-D-glucose <=> dTDP-4-dehydro-beta-L-rhamnose (R06514, EC 5.1.3.13). Catalysed by dTDP-4-dehydrorhamnose 3,5-epimerase: GU700_03555, rfbC (GU700_10870), rfbC (GU700_17770).
(4) dTDP-4-dehydro-beta-L-rhamnose => dTDP-L-rhamnose. dTDP-L-rhamnose + NADP+ <=> dTDP-4-dehydro-beta-L-rhamnose + NADPH + H+ (R02777, EC 1.1.1.133). Catalysed by dTDP-4-dehydrorhamnose reductase: rfbD (GU700_10880), rfbD (GU700_17780).

UDP-Glc biosynthesis, Glc => UDP-Glc (module M00549, complete in this genome):
(1) alpha-D-Glucose => alpha-D-Glucose 6-phosphate. ATP + alpha-D-Glucose <=> ADP + alpha-D-Glucose 6-phosphate (R01786, EC 2.7.1.2). Catalysed by glucokinase: GU700_22020.
(2) alpha-D-Glucose 6-phosphate => D-Glucose 1-phosphate. D-Glucose 1-phosphate <=> alpha-D-Glucose 6-phosphate (R00959, EC 5.4.2.2). Catalysed by phosphoglucomutase: GU700_13215; phosphomannomutase / phosphoglucomutase: GU700_20340.
(3) D-Glucose 1-phosphate => UDP-glucose. UTP + D-Glucose 1-phosphate <=> Diphosphate + UDP-glucose (R00289, EC 2.7.7.9). Catalysed by UTP--glucose-1-phosphate uridylyltransferase: galU (GU700_15110).

GDP-Man biosynthesis, Fru-6P => GDP-Man (module M01000, complete in this genome):
(1) D-Fructose 6-phosphate <=> D-Mannose 6-phosphate. D-Mannose 6-phosphate <=> D-Fructose 6-phosphate (R00772, EC 5.3.1.8). Catalysed by mannose-1-phosphate guanylyltransferase / mannose-6-phosphate isomerase: GU700_20390, GU700_24045.
(2) D-Mannose 6-phosphate <=> D-Mannose 1-phosphate (R01818, EC 5.4.2.8). Catalysed by phosphomannomutase / phosphoglucomutase: GU700_20340.
(3) D-Mannose 1-phosphate => GDP-mannose. GTP + D-Mannose 1-phosphate <=> Diphosphate + GDP-mannose (R00885, EC 2.7.7.13). Catalysed by mannose-1-phosphate guanylyltransferase / mannose-6-phosphate isomerase: GU700_20390, GU700_24045.

UDP-GlcA/GalA biosynthesis, UDP-Glc => UDP-GlcA => UDP-GalA (module M00999, complete in this genome):
(1) UDP-glucose => UDP-glucuronate. UDP-glucose + H2O + 2 NAD+ <=> UDP-glucuronate + 2 NADH + 2 H+ (R00286, EC 1.1.1.22). Catalysed by UDPglucose 6-dehydrogenase: GU700_08620, GU700_13875.
(2) UDP-glucuronate <=> UDP-D-galacturonate (R01385, EC 5.1.3.6). Catalysed by UDP-glucuronate 4-epimerase: GU700_13870.

CMP-KDO biosynthesis, ribulose-5P => CMP-KDO (module M00063, partly present):
(1) D-Ribulose 5-phosphate => D-Arabinose 5-phosphate. D-Arabinose 5-phosphate <=> D-Ribulose 5-phosphate (R01530, EC 5.3.1.13). Catalysed by arabinose-5-phosphate isomerase: GU700_17400.
(2) D-Arabinose 5-phosphate => 3-Deoxy-D-manno-octulosonate 8-phosphate. 3-Deoxy-D-manno-octulosonate 8-phosphate + Orthophosphate <=> Phosphoenolpyruvate + D-Arabinose 5-phosphate + H2O (R03254, EC 2.5.1.55). Catalysed by 2-dehydro-3-deoxyphosphooctonate aldolase (KDO 8-P synthase): kdsA (GU700_12710).
(3) 3-Deoxy-D-manno-octulosonate 8-phosphate => 3-Deoxy-D-manno-octulosonate. Reaction R03350. No gene is listed for this step.
(4) 3-Deoxy-D-manno-octulosonate => CMP-3-deoxy-D-manno-octulosonate. CTP + 3-Deoxy-D-manno-octulosonate <=> Diphosphate + CMP-3-deoxy-D-manno-octulosonate (R03351, EC 2.7.7.38). Catalysed by 3-deoxy-manno-octulosonate cytidylyltransferase (CMP-KDO synthetase): GU700_01775.

CDP-Tyv biosynthesis, Glc-1P => CDP-Par => CDP-Tyv (module M01029, partly present):
(1) D-Glucose 1-phosphate => CDP-glucose. CTP + D-Glucose 1-phosphate <=> Diphosphate + CDP-glucose (R00956, EC 2.7.7.33). Catalysed by glucose-1-phosphate cytidylyltransferase: rfbF (GU700_03540).
(2) CDP-glucose => CDP-4-dehydro-6-deoxy-D-glucose. CDP-glucose <=> CDP-4-dehydro-6-deoxy-D-glucose + H2O (R02426, EC 4.2.1.45). Catalysed by CDP-glucose 4,6-dehydratase: rfbG (GU700_03545).
(3) CDP-4-dehydro-6-deoxy-D-glucose => CDP-4-dehydro-3,6-dideoxy-D-glucose. Reaction R03391 or R03392. No gene is listed for this step.
(4) CDP-4-dehydro-3,6-dideoxy-D-glucose => CDP-3,6-dideoxy-D-glucose. Reaction R04265. No gene is listed for this step.
(5) CDP-3,6-dideoxy-D-glucose <=> CDP-3,6-dideoxy-D-mannose (R04266, EC 5.1.3.10). Catalysed by CDP-paratose 2-epimerase: GU700_05475.

UDP-MurNAc biosynthesis, anhMurNAc => UDP-MurNAc (module M00996, partly present):
(1) 1,6-Anhydro-N-acetyl-beta-muramate => N-Acetylmuramic acid 6-phosphate. ATP + 1,6-Anhydro-N-acetyl-beta-muramate + H2O <=> ADP + N-Acetylmuramic acid 6-phosphate (R12755, EC 2.7.1.170). Catalysed by anhydro-N-acetylmuramic acid kinase: GU700_13675.
(2) N-Acetylmuramic acid 6-phosphate => N-Acetylmuramate. Reaction R11785. No gene is listed for this step.
(3) N-Acetylmuramate => N-Acetylmuramic acid alpha-1-phosphate. N-Acetylmuramate + ATP <=> N-Acetylmuramic acid alpha-1-phosphate + ADP (R11024, EC 2.7.1.221). Catalysed by N-acetylmuramate 1-kinase: tsaE (GU700_22190).
(4) N-Acetylmuramic acid alpha-1-phosphate => UDP-N-acetylmuramate. N-Acetylmuramic acid alpha-1-phosphate + UTP <=> UDP-N-acetylmuramate + Diphosphate (R11025, EC 2.7.7.99). Catalysed by N-acetyl-alpha-D-muramate 1-phosphate uridylyltransferase: GU700_22185.

Further reactions:
  UDP-N-acetyl-alpha-D-glucosamine => UDP-N-acetyl-2-amino-2-deoxy-D-glucuronate. UDP-N-acetyl-alpha-D-glucosamine + 2 NAD+ + H2O <=> UDP-N-acetyl-2-amino-2-deoxy-D-glucuronate + 2 NADH + 2 H+ (R00421, EC 1.1.1.136). Catalysed by UDP-N-acetyl-D-glucosamine dehydrogenase: GU700_07230.
  UDP-glucuronate => UDP-D-xylose. UDP-glucuronate <=> UDP-D-xylose + CO2 (R01384, EC 4.1.1.35). Catalysed by UDP-glucuronate decarboxylase: GU700_05445, GU700_20380.
  GDP-4-dehydro-6-deoxy-D-mannose => GDP-L-fucose. GDP-L-fucose + NADP+ <=> GDP-4-dehydro-6-deoxy-D-mannose + NADPH + H+ (R05692, EC 1.1.1.271). Catalysed by GDP-L-fucose synthase: GU700_23195.
  UDP-N-acetyl-D-mannosamine => UDP-N-acetyl-D-mannosaminouronate. UDP-N-acetyl-D-mannosamine + 2 NAD+ + H2O <=> UDP-N-acetyl-D-mannosaminouronate + 2 NADH + 2 H+ (R03317, EC 1.1.1.336). Catalysed by UDP-N-acetyl-D-mannosaminuronic acid dehydrogenase: GU700_23185.
  UDP-glucose <=> UDP-alpha-D-galactose (R00291, EC 5.1.3.2). Catalysed by UDP-glucose 4-epimerase: galE (GU700_15105).
  GDP-mannose <=> GDP-L-galactose (R00889, EC 5.1.3.18). Catalysed by GDP-D-mannose 3', 5'-epimerase: GU700_20370.
  GDP-mannose <=> GDP-L-gulose (R07672, EC 5.1.3.18). Catalysed by GDP-D-mannose 3', 5'-epimerase: GU700_20370.
  dTDP-6-deoxy-beta-L-talose <=> dTDP-L-rhamnose (R10279, EC 5.1.3.25). Catalysed by dTDP-L-rhamnose 4-epimerase: GU700_05480.
  alpha-D-Glucose 6-phosphate <=> D-Fructose 6-phosphate (R13199, EC 5.3.1.9). Catalysed by transaldolase / glucose-6-phosphate isomerase: GU700_22555.
  N-Acetyl-D-glucosamine => N-Acetyl-alpha-D-glucosamine 1-phosphate. N-Acetyl-D-glucosamine + ATP <=> N-Acetyl-alpha-D-glucosamine 1-phosphate + ADP (R08968, EC 2.7.1.162, 2.7.1.-). Catalysed by N-acetylmuramate 1-kinase: tsaE.
  D-Fructose => D-Fructose 6-phosphate. ATP + D-Fructose <=> ADP + D-Fructose 6-phosphate (R00760, EC 2.7.1.4). Catalysed by fructokinase: GU700_10515.

Modules complete in this genome:
  UDP-Glc biosynthesis, Glc => UDP-Glc (M00549)
  dTDP-L-Rha biosynthesis, Glc-1P => dTDP-L-Rha (M00793)
  UDP-GlcNAc biosynthesis, prokaryotes, Fru-6P => UDP-GlcNAc (M00909)
  UDP-MurNAc biosynthesis, Fru-6P => UDP-MurNAc (M00995)
  UDP-GlcA/GalA biosynthesis, UDP-Glc => UDP-GlcA => UDP-GalA (M00999)
  GDP-Man biosynthesis, Fru-6P => GDP-Man (M01000)
